Pathway: Naphthalene degradation - Halomonas sp. TD01
KEGG pathway hbp00626
Organism: Halomonas sp. TD01 (Prokaryotes > Bacteria > other Gammaproteobacteria > Halomonas)
Projected from a reference pathway through KEGG orthologs, so not all of it need apply to this organism.
Class: Metabolism > Xenobiotics biodegradation and metabolism

## Reactions
- 1-Hydroxymethylnaphthalene => 1-Naphthaldehyde. 1-Hydroxymethylnaphthalene + NAD+ <=> 1-Naphthaldehyde + NADH + H+ (R06917, EC 1.1.1.1). Catalysed by S-(hydroxymethyl)glutathione dehydrogenase / alcohol dehydrogenase: HPTD01_2076; alcohol dehydrogenase, propanol-preferring: HPTD01_1979.
- (2-Naphthyl)methanol => 2-Naphthaldehyde. (2-Naphthyl)methanol + NAD+ <=> 2-Naphthaldehyde + NADH + H+ (R06927, EC 1.1.1.1). Catalysed by S-(hydroxymethyl)glutathione dehydrogenase / alcohol dehydrogenase: HPTD01_2076; alcohol dehydrogenase, propanol-preferring: HPTD01_1979.
